SRR9275132.asm1 (Gibbons-Lab/2021_microbiome_course_data): Alanine and Aspartate Metabolism
Organism: an organism or community that the file does not name
10 reactions and 23 genes.
The model file names no subsystems; reactions are grouped by the subsystem or pathway that their identifiers have in BiGG, VMH, KEGG or MetaCyc, so a group may be only a fragment of its pathway.

reaction | equation | compartment | EC | gene rule | PMID
Alanine racemase | L-Alanine <-> D-Alanine | cytosol | 5.1.1.1 | k141_342_153 or k141_398_2 or k141_847_98 | -
D-Amino acid dehydrogenase | D-Alanine + FAD + H2O -> FADH2 + Ammonium + Pyruvate | cytosol | 1.4.99.1 | k141_753_3 | -
L-alanine transaminase | 2-Oxoglutarate + L-Alanine <-> L-Glutamate + Pyruvate | cytosol | 2.6.1.2 | k141_284_31 or k141_333_1 or k141_342_156 or k141_919_21 | -
Aspartate transaminase | 2-Oxoglutarate + L-Aspartate <-> L-Glutamate + Oxaloacetate | cytosol | 2.6.1.1 | k141_1031_5 or k141_284_31 or k141_323_1 or k141_342_156 or k141_6_51 or k141_919_21 | -
L-asparaginase | L-Asparagine + H2O -> L-Aspartate + Ammonium | periplasm | 3.5.1.1, 3.5.1.38, 3.5.5.4 | k141_455_2 or k141_47_28 or k141_680_170 or k141_881_2 | -
L-asparaginase | L-Asparagine + H2O -> L-Aspartate + Ammonium | cytosol | 3.5.1.1, 3.5.1.38, 3.5.5.4 | k141_351_2 or k141_47_28 or k141_503_2 or k141_680_170 or k141_881_2 or k141_919_76 or k141_980_37 | -
Asparagine synthase (glutamine-hydrolysing) | L-Aspartate + ATP + L-Glutamine + H2O -> AMP + L-Asparagine + L-Glutamate + H+ + Diphosphate | cytosol | 6.3.5.4 | k141_342_5 or k141_980_37 | -
Asparagine synthetase | L-Aspartate + ATP + Ammonium -> AMP + L-Asparagine + H+ + Diphosphate | cytosol | 6.3.1.1, 6.3.5.4 | k141_284_109 or k141_342_5 or k141_680_170 | -
L-aspartate oxidase | L-Aspartate + H2O + O2 -> Hydrogen peroxide + Ammonium + Oxaloacetate | cytosol | 1.4.3.16, 1.4.3.2 | k141_386_238 | -
L-aspartase | L-Aspartate -> Fumarate + Ammonium | cytosol | 4.3.1.1 | k141_342_142 | -